# Cardiolipin Biosynthesis CL(18:0/20:2(11Z,14Z)/16:0/18:4(6Z,9Z,12Z,15Z)) (SMP0650908)

Organism: Rattus norvegicus
Category: Metabolite Pathway / Metabolic
Propagated by homology from SMP0213001

## Description
Cardiolipin (CL) is an important component of the inner mitochondrial membrane where it constitutes about 20% of the total lipid composition. It is essential for the optimal function of numerous enzymes that are involved in mitochondrial energy metabolism (Wikipedia). Cardiolipin biosynthesis occurs mainly in the mitochondria, but there also exists an alternative synthesis route for CDP-diacylglycerol that takes place in the endoplasmic reticulum. This second route may supplement this pathway. All membrane-localized enzymes are coloured dark green in the image. First, dihydroxyacetone phosphate (or glycerone phosphate) from glycolysis is used by the cytosolic enzyme glycerol-3-phosphate dehydrogenase [NAD(+)] to synthesize sn-glycerol 3-phosphate. Second, the mitochondrial outer membrane enzyme glycerol-3-phosphate acyltransferase esterifies an acyl-group to the sn-1 position of sn-glycerol 3-phosphate to form 1-acyl-sn-glycerol 3-phosphate (lysophosphatidic acid or LPA). Third, the enzyme 1-acyl-sn-glycerol-3-phosphate acyltransferase converts LPA into phosphatidic acid (PA or 1,2-diacyl-sn-glycerol 3-phosphate) by esterifying an acyl-group to the sn-2 position of the glycerol backbone. PA is then transferred to the inner mitochondrial membrane to continue cardiolipin synthesis. Fourth, magnesium-dependent phosphatidate cytidylyltransferase catalyzes the conversion of PA into CDP-diacylglycerol. Fifth, CDP-diacylglycerol--glycerol-3-phosphate 3-phosphatidyltransferase synthesizes phosphatidylglycerophosphate (PGP). Sixth, phosphatidylglycerophosphatase and protein-tyrosine phosphatase dephosphorylates PGP to form phosphatidylglycerol (PG). Last, cardiolipin synthase catalyzes the synthesis of cardiolipin by transferring a phosphatidyl group from a second CDP-diacylglycerol to PG. It requires a divalent metal cation cofactor.

## References
PMID 15057822, PMID 22673903, PMID 15489334, PMID 15632090